A KEGG organism pathway
Organism: Crocuta crocuta (spotted hyena) (Eukaryotes > Animals > Mammals > Carnivora)
Derived from the reference map by orthology, which does not show that the pathway is active here.
Only part of this genome's gene assignments is listed here.

Reactions
* 6-Hydroxyhexanoic acid => Adipate semialdehyde. 6-Hydroxyhexanoic acid + NADP+ <=> Adipate semialdehyde + NADPH + H+ (R05231, EC 1.1.1.2). Catalysed by alcohol dehydrogenase (NADP+): AKR1A1 (144221570).
* 1-Hydroxymethylnaphthalene => 1-Naphthaldehyde. 1-Hydroxymethylnaphthalene + NAD+ <=> 1-Naphthaldehyde + NADH + H+ (R06917, EC 1.1.1.1). Catalysed by S-(hydroxymethyl)glutathione dehydrogenase / alcohol dehydrogenase: ADH5 (144230130).
* (2-Naphthyl)methanol => 2-Naphthaldehyde. (2-Naphthyl)methanol + NAD+ <=> 2-Naphthaldehyde + NADH + H+ (R06927, EC 1.1.1.1). Catalysed by S-(hydroxymethyl)glutathione dehydrogenase / alcohol dehydrogenase: ADH5.

Name of this pathway: Degradation of aromatic compounds - Crocuta crocuta (spotted hyena)
KEGG pathway ccru01220
Class: Pathway map
